SRR9220382.asm1 (Gibbons-Lab/2021_microbiome_course_data): Fructose and mannose metabolism
Organism: an organism or community that the file does not name
5 reactions and 4 genes.
The model file names no subsystems; reactions are grouped by the subsystem or pathway that their identifiers have in BiGG, VMH, KEGG or MetaCyc, so a group may be only a fragment of its pathway.

reaction | equation | compartment | EC | gene rule | PMID
A6PAG2 | ATP + Beta D-Galactose => ADP + D-Galactose 6-phosphate + H+ | cytosol | - | - | -
ABFPT2 | ATP + Beta-D-fructose => ADP + D-Fructose 6-phosphate + H+ | cytosol | - | - | -
D Fructose 1 phosphate D glyceraldehyde 3 phosphate lyase | D-Fructose 1-phosphate <=> Dihydroxyacetone phosphate + D-Glyceraldehyde | cytosol | 4.1.2.13 | k141_14_116 | -
Mannose 1 phosphate guanylyltransferase | GTP + H+ + D-Mannose 1-phosphate => GDP-D-mannose + Diphosphate | cytosol | 2.7.7.13 | k141_19_288 | -
D sorbitol dehydrogenase  D fructose producing | Nicotinamide adenine dinucleotide + D-Sorbitol => D-Fructose + H+ + Nicotinamide adenine dinucleotide - reduced | cytosol | 1.1.1.14, 1.1.1.15 | k141_19_387 or k141_9_160 | -

Genes: k141_14_116, k141_19_288, k141_19_387, k141_9_160